lane122s000607_bin.2.p (franciscozorrilla/soil_auxo): Oxidative Phosphorylation
Organism: an organism or community that the file does not name
13 reactions and 13 genes.
The model file names no subsystems; reactions are grouped by the subsystem or pathway that their identifiers have in BiGG, VMH, KEGG or MetaCyc, so a group may be only a fragment of its pathway.

1. ATP synthase (four protons for one ATP) (periplasm), EC 3.6.3.14
   ADP [cytosol] + 4 H+ [periplasm] + Phosphate [cytosol] <=> ATP [cytosol] + H2O [cytosol] + 3 H+ [cytosol]

2. Cytochrome oxidase bo3 (ubiquinol-8: 4 protons) (periplasm)
   4 H+ [cytosol] + 0.5 O2 [cytosol] + Ubiquinol-8 [cytosol] => H2O [cytosol] + 4 H+ [periplasm] + Ubiquinone-8 [cytosol]
   Genes: NODE_392_length_1879_cov_1_498890_2

3. NADH dehydrogenase (ubiquinone-8 & 3 protons) (periplasm), EC 1.6.5.3
   4 H+ [cytosol] + NADH [cytosol] + Ubiquinone-8 [cytosol] => 3 H+ [periplasm] + NAD+ [cytosol] + Ubiquinol-8 [cytosol]
   Genes: (NODE_243_length_2300_cov_1_671165_1 and NODE_243_length_2300_cov_1_671165_3) or (NODE_192_length_2599_cov_1_354877_4 and NODE_243_length_2300_cov_1_671165_1 and NODE_243_length_2300_cov_1_671165_3) or (NODE_192_length_2599_cov_1_354877_4 and NODE_239_length_2319_cov_1_579839_4 and NODE_243_length_2300_cov_1_671165_1 and NODE_243_length_2300_cov_1_671165_3)

4. NADH dehydrogenase (ubiquinone-8 )
   H+ + NADH + Ubiquinone-8 => NAD+ + Ubiquinol-8  (cytosol)
   Genes: NODE_37_length_4309_cov_1_918242_5

5. Polyphosphate kinase
   ATP + Phosphate => ADP + Diphosphate  (cytosol)
   Genes: NODE_499_length_1580_cov_1_109115_1 or NODE_7_length_5837_cov_1_277257_3

6. Polyphosphate kinase
   ATP + Diphosphate => ADP + Inorganic triphosphate  (cytosol)
   Genes: NODE_499_length_1580_cov_1_109115_1 or NODE_7_length_5837_cov_1_277257_3

7. Thioredoxin reductase (NADPH), EC 1.6.4.5, 1.8.1.9
   H+ + NADPH + Oxidized thioredoxin => NADP+ + Reduced thioredoxin  (cytosol)
   Genes: NODE_110_length_3156_cov_1_679117_5 or NODE_222_length_2418_cov_1_351986_4 or NODE_303_length_2070_cov_1_562469_4 or NODE_319_length_2037_cov_1_932143_2 or (NODE_222_length_2418_cov_1_351986_4 and NODE_303_length_2070_cov_1_562469_4)

8. Cytochrome oxidase bd (menaquinol-8: 2 protons) (periplasm)
   2 H+ [cytosol] + Menaquinol 8 [cytosol] + 0.5 O2 [cytosol] => H2O [cytosol] + 2 H+ [periplasm] + Menaquinone 8 [cytosol]
   Genes: NODE_666_length_567_cov_0_755102_1

9. NADH dehydrogenase (menaquinone-8 & 0 protons)
   H+ + Menaquinone 8 + NADH => Menaquinol 8 + NAD+  (cytosol)
   Genes: NODE_37_length_4309_cov_1_918242_5

10. NADH dehydrogenase (menaquinone-8 & 3 protons) (periplasm), EC 1.6.5.3
   4 H+ [cytosol] + Menaquinone 8 [cytosol] + NADH [cytosol] => 3 H+ [periplasm] + Menaquinol 8 [cytosol] + NAD+ [cytosol]
   Genes: (NODE_243_length_2300_cov_1_671165_1 and NODE_243_length_2300_cov_1_671165_3) or (NODE_192_length_2599_cov_1_354877_4 and NODE_243_length_2300_cov_1_671165_1 and NODE_243_length_2300_cov_1_671165_3) or (NODE_192_length_2599_cov_1_354877_4 and NODE_239_length_2319_cov_1_579839_4 and NODE_243_length_2300_cov_1_671165_1 and NODE_243_length_2300_cov_1_671165_3)

11. NADH dehydrogenase (demethylmenaquinone-8 & 3 protons) (periplasm), EC 1.6.5.3
   2-Demethylmenaquinone 8 [cytosol] + 4 H+ [cytosol] + NADH [cytosol] => 2-Demethylmenaquinol 8 [cytosol] + 3 H+ [periplasm] + NAD+ [cytosol]
   Genes: (NODE_243_length_2300_cov_1_671165_1 and NODE_243_length_2300_cov_1_671165_3) or (NODE_192_length_2599_cov_1_354877_4 and NODE_243_length_2300_cov_1_671165_1 and NODE_243_length_2300_cov_1_671165_3) or (NODE_192_length_2599_cov_1_354877_4 and NODE_239_length_2319_cov_1_579839_4 and NODE_243_length_2300_cov_1_671165_1 and NODE_243_length_2300_cov_1_671165_3)

12. Tetrathionate Dehydrogenase Demethylmenaquinol 8 periplasm
   2-Demethylmenaquinol 8 [cytosol] + Tetrathionate [periplasm] => 2-Demethylmenaquinone 8 [cytosol] + 2 H+ [periplasm] + 2 Thiosulfate [periplasm]

13. NADH dehydrogenase (demethylmenaquinone-8 & 0 protons)
   2-Demethylmenaquinone 8 + H+ + NADH => 2-Demethylmenaquinol 8 + NAD+  (cytosol)
   Genes: NODE_37_length_4309_cov_1_918242_5